L-ascorbate degradation II (bacterial, aerobic) in an organism or community that the file does not name
Subsystem of UTI89 (PaulineGHG/aucomana), a genome-scale metabolic model of an organism or community that the file does not name. It holds 7 reactions and 9 genes.

1. putative hexulose-6-phosphate isomerase (LXULRU5P-RXN)
   L-xylulose 5-phosphate -> L-ribulose 5-phosphate  (cytosol)
   Genes: (UTI89_C4126) or (UTI89_C4797)

2. probable sugar isomerase SgaE (RIBULPEPIM-RXN)
   L-ribulose 5-phosphate <-> D-xylulose 5-phosphate  (cytosol)
   Genes: (UTI89_C4127) or (UTI89_C4798) or (UTI89_C0066)

3. L-Ascorbate:hydrogen-peroxide oxidoreductase (RXN-12440)
   2 L-ascorbate + hydrogen peroxide -> L-ascorbate + dehydroascorbate + 2 H2O  (cytosol)

4. L-Dehydroascorbate lactonohydrolase (RXN-21400)
   dehydroascorbate + H2O -> 2,3-didehydro-L-gulonate  (cytosol)

5. 3-Dehydro-L-gulonate:NAD+ 2-oxidoreductase (RXN0-703)
   H+ + 2,3-didehydro-L-gulonate + NADH -> 3-dehydro-L-gulonate + NAD+  (cytosol)
   Genes: UTI89_C4117

6. cryptic L-xylulose kinase (RXN0-704)
   3-dehydro-L-gulonate + ATP -> H+ + 3-dehydro-L-gulonate 6-phosphate + ADP  (cytosol)
   Genes: UTI89_C4124

7. 3-dehydro-L-gulonate-6-phosphate carboxy-lyase (RXN0-705)
   H+ + 3-dehydro-L-gulonate 6-phosphate -> L-xylulose 5-phosphate + CO2  (cytosol)
   Genes: (UTI89_C4125) or (UTI89_C4796)